A KEGG organism pathway
Organism: Larimichthys crocea (large yellow croaker) (Eukaryotes > Animals > Fishes > other Teleostei)
The steps and any description are KEGG's general ones. This genome's genes are matched to them by orthology.

Reaction sequence 1:
1) UDP-N-acetyl-alpha-D-glucosamine => N-Acetyl-D-mannosamine. UDP-N-acetyl-alpha-D-glucosamine + H2O <=> N-Acetyl-D-mannosamine + UDP (R00414, EC 3.2.1.183). Catalysed by bifunctional UDP-N-acetylglucosamine 2-epimerase / N-acetylmannosamine kinase: gne (109138649).
2) N-Acetyl-D-mannosamine => N-Acetyl-D-mannosamine 6-phosphate. ATP + N-Acetyl-D-mannosamine <=> ADP + N-Acetyl-D-mannosamine 6-phosphate (R02705, EC 2.7.1.60). Catalysed by bifunctional UDP-N-acetylglucosamine 2-epimerase / N-acetylmannosamine kinase: gne.
3) N-Acetyl-D-mannosamine 6-phosphate => N-Acetylneuraminate 9-phosphate. N-Acetylneuraminate 9-phosphate + Orthophosphate <=> N-Acetyl-D-mannosamine 6-phosphate + Phosphoenolpyruvate + H2O (R04435, EC 2.5.1.56, 2.5.1.57). Catalysed by sialic acid synthase: nansa (104922341).
4) N-Acetylneuraminate 9-phosphate => N-Acetylneuraminate. N-Acetylneuraminate 9-phosphate + H2O <=> N-Acetylneuraminate + Orthophosphate (R01805, EC 3.1.3.29). Catalysed by N-acylneuraminate-9-phosphatase: nanp (104921917).
5) N-Acetylneuraminate <=> CMP-N-acetylneuraminate. CTP + N-Acetylneuraminate <=> Diphosphate + CMP-N-acetylneuraminate (R01117, EC 2.7.7.43). Catalysed by N-acylneuraminate/3-deoxy-D-glycero-D-galacto-nononate cytidylyltransferase: cmasa (104933596).
6) CMP-N-acetylneuraminate <=> CMP-N-glycoloylneuraminate. CMP-N-acetylneuraminate + 2 Ferrocytochrome b5 + Oxygen + 2 H+ <=> CMP-N-glycoloylneuraminate + 2 Ferricytochrome b5 + H2O (R01115, EC 1.14.18.2). Catalysed by CMP-N-acetylneuraminate monooxygenase: cmah (109138214).

Reaction sequence 2:
1) alpha-D-Glucose => alpha-D-Glucose 6-phosphate. ATP + alpha-D-Glucose <=> ADP + alpha-D-Glucose 6-phosphate (R01786, EC 2.7.1.1, 2.7.1.2). Catalysed by hexokinase: 104920178, hkdc1 (104920179), hk2 (104924976), 104932780, hk3 (109139468); glucokinase: gck (104922970).
2) alpha-D-Glucose 6-phosphate => D-Glucose 1-phosphate. D-Glucose 1-phosphate <=> alpha-D-Glucose 6-phosphate (R00959, EC 5.4.2.2). Catalysed by phosphoglucomutase: pgm1 (104919023), 104927428; phosphoglucomutase / phosphopentomutase: pgm2 (104927674).
3) D-Glucose 1-phosphate => UDP-glucose. UTP + D-Glucose 1-phosphate <=> Diphosphate + UDP-glucose (R00289, EC 2.7.7.9). Catalysed by UTP--glucose-1-phosphate uridylyltransferase: 104918527, ugp2b (104931837).

Reaction sequence 3:
1) N-Acetyl-D-glucosamine => N-Acetyl-D-glucosamine 6-phosphate. ATP + N-Acetyl-D-glucosamine <=> ADP + N-Acetyl-D-glucosamine 6-phosphate (R01201, EC 2.7.1.59). Catalysed by N-acetylglucosamine kinase: nagk (104918188).
2) N-Acetyl-D-glucosamine 6-phosphate <=> N-Acetyl-alpha-D-glucosamine 1-phosphate (R08193, EC 5.4.2.3). Catalysed by phosphoacetylglucosamine mutase: pgm3 (104925631).
3) N-Acetyl-alpha-D-glucosamine 1-phosphate => UDP-N-acetyl-alpha-D-glucosamine. UTP + N-Acetyl-alpha-D-glucosamine 1-phosphate <=> Diphosphate + UDP-N-acetyl-alpha-D-glucosamine (R00416, EC 2.7.7.23). Catalysed by UDP-N-acetylglucosamine/UDP-N-acetylgalactosamine diphosphorylase: uap1 (104930789), uap1l1 (104936036).

Reaction sequence 4:
1) D-Mannose => D-Mannose 6-phosphate. ATP + D-Mannose <=> ADP + D-Mannose 6-phosphate (R01326, EC 2.7.1.1). Catalysed by hexokinase: 104920178, hkdc1, hk2, 104932780, hk3.
2) D-Mannose 6-phosphate <=> D-Mannose 1-phosphate (R01818, EC 5.4.2.8). Catalysed by phosphomannomutase: pmm2 (104917797), pmm1 (104932053).
3) D-Mannose 1-phosphate => GDP-mannose. GTP + D-Mannose 1-phosphate <=> Diphosphate + GDP-mannose (R00885, EC 2.7.7.13). Catalysed by mannose-1-phosphate guanylyltransferase: gmppb (104940322), gmppaa (109140846).

Reaction sequence 5:
1) alpha-D-Galactose => alpha-D-Galactose 1-phosphate. ATP + alpha-D-Galactose <=> ADP + alpha-D-Galactose 1-phosphate (R01092, EC 2.7.1.6). Catalysed by galactokinase: galk1 (104929289).
2) alpha-D-Galactose 1-phosphate => UDP-alpha-D-galactose. UDP-glucose + alpha-D-Galactose 1-phosphate <=> D-Glucose 1-phosphate + UDP-alpha-D-galactose (R00955, EC 2.7.7.12). Catalysed by UDPglucose--hexose-1-phosphate uridylyltransferase: galt (104928034).

Reaction sequence 6:
1) GDP-mannose => GDP-4-dehydro-6-deoxy-D-mannose. GDP-mannose <=> GDP-4-dehydro-6-deoxy-D-mannose + H2O (R00888, EC 4.2.1.47). Catalysed by GDPmannose 4,6-dehydratase: gmds (104932397).
2) GDP-4-dehydro-6-deoxy-D-mannose => GDP-L-fucose. GDP-L-fucose + NADP+ <=> GDP-4-dehydro-6-deoxy-D-mannose + NADPH + H+ (R05692, EC 1.1.1.271). Catalysed by GDP-L-fucose synthase: 104924492, tsta3 (104939363), 109140979, 109140986.

Reaction sequence 7:
1) L-Fucose => L-Fucose 1-phosphate. ATP + L-Fucose <=> ADP + L-Fucose 1-phosphate (R03161, EC 2.7.1.52). Catalysed by fucokinase: fcsk (104937043).
2) L-Fucose 1-phosphate => GDP-L-fucose. GTP + L-Fucose 1-phosphate <=> Diphosphate + GDP-L-fucose (R01951, EC 2.7.7.30). Catalysed by fucose-1-phosphate guanylyltransferase: fpgt (109136587).

Reaction sequence 8 (genes listed for only part of it):
1) UDP-glucose => UDP-glucuronate. UDP-glucose + H2O + 2 NAD+ <=> UDP-glucuronate + 2 NADH + 2 H+ (R00286, EC 1.1.1.22). Catalysed by UDPglucose 6-dehydrogenase: ugdh (104934857).
2) UDP-glucuronate => UDP-D-xylose. UDP-glucuronate <=> UDP-D-xylose + CO2 (R01384, EC 4.1.1.35). Catalysed by UDP-glucuronate decarboxylase: uxs1 (104932098).
3) UDP-D-xylose <=> UDP-L-arabinose. Reaction R01473. No gene is listed for this step.

Reaction sequence 9 (genes listed for only part of it):
1) myo-Inositol => D-Glucuronate. myo-Inositol + Oxygen <=> D-Glucuronate + H2O (R01184, EC 1.13.99.1). Catalysed by inositol oxygenase: miox (104918107).
2) D-Glucuronate => D-Glucuronate 1-phosphate. ATP + D-Glucuronate <=> ADP + D-Glucuronate 1-phosphate (R01476, EC 2.7.1.43). Catalysed by glucuronokinase: gkup (104926451).
3) D-Glucuronate 1-phosphate => UDP-glucuronate. Reaction R01381. No gene is listed for this step.

Further reactions:
* D-Fructose 6-phosphate => D-Glucosamine 6-phosphate. L-Glutamine + D-Fructose 6-phosphate <=> L-Glutamate + D-Glucosamine 6-phosphate (R00768, EC 2.6.1.16). Catalysed by glutamine---fructose-6-phosphate transaminase (isomerizing): gfpt2 (104922716), gfpt1 (104930651).
* dTDP-glucose => dTDP-4-oxo-6-deoxy-D-glucose. dTDP-glucose <=> dTDP-4-oxo-6-deoxy-D-glucose + H2O (R06513, EC 4.2.1.46). Catalysed by dTDP-glucose 4,6-dehydratase: tgds (104935045).
* D-Fructose 6-phosphate <=> D-Mannose 6-phosphate. D-Mannose 6-phosphate <=> D-Fructose 6-phosphate (R00772, EC 5.3.1.8). Catalysed by mannose-6-phosphate isomerase: mpi (104932120).
* N-Acetyl-alpha-D-galactosamine 1-phosphate => UDP-N-acetyl-D-galactosamine. UTP + N-Acetyl-alpha-D-galactosamine 1-phosphate <=> Diphosphate + UDP-N-acetyl-D-galactosamine (R10183, EC 2.7.7.83). Catalysed by UDP-N-acetylglucosamine/UDP-N-acetylgalactosamine diphosphorylase: uap1, uap1l1.
* D-Mannose 6-phosphate => 3-Deoxy-D-glycero-D-galacto-non-2-ulopyranosonate 9-phosphate. Phosphoenolpyruvate + D-Mannose 6-phosphate + H2O <=> 3-Deoxy-D-glycero-D-galacto-non-2-ulopyranosonate 9-phosphate + Orthophosphate (R11439, EC 2.5.1.132). Catalysed by sialic acid synthase: nansa.
* 3-Deoxy-D-glycero-D-galacto-non-2-ulopyranosonate => CMP-3-deoxy-D-glycero-D-galacto-non-2-ulopyranosonate. CTP + 3-Deoxy-D-glycero-D-galacto-non-2-ulopyranosonate <=> Diphosphate + CMP-3-deoxy-D-glycero-D-galacto-non-2-ulopyranosonate (R11441, EC 2.7.7.92). Catalysed by N-acylneuraminate/3-deoxy-D-glycero-D-galacto-nononate cytidylyltransferase: cmasa.
* UDP-glucose <=> UDP-alpha-D-galactose (R00291, EC 5.1.3.2). Catalysed by UDP-glucose 4-epimerase: gale (104919303).
* alpha-D-Glucose 6-phosphate <=> D-Fructose 6-phosphate (R13199, EC 5.3.1.9). Catalysed by glucose-6-phosphate isomerase: gpib (104920758), gpia (104939778).
* D-Fructose => D-Fructose 6-phosphate. ATP + D-Fructose <=> ADP + D-Fructose 6-phosphate (R00760, EC 2.7.1.1). Catalysed by hexokinase: 104920178, hkdc1, hk2, 104932780, hk3.
* D-Glucosamine => D-Glucosamine 6-phosphate. ATP + D-Glucosamine <=> ADP + D-Glucosamine 6-phosphate (R01961, EC 2.7.1.1). Catalysed by hexokinase: 104920178, hkdc1, hk2, 104932780, hk3.
* N-Acetyl-D-galactosamine => N-Acetyl-alpha-D-galactosamine 1-phosphate. N-Acetyl-D-galactosamine + ATP <=> N-Acetyl-alpha-D-galactosamine 1-phosphate + ADP (R08967, EC 2.7.1.157). Catalysed by N-acetylgalactosamine kinase: galk2 (104940594).

Name of this pathway: Biosynthesis of nucleotide sugars - Larimichthys crocea (large yellow croaker)
KEGG pathway lco01250
Class: Pathway map

Modules complete in this genome:
* UDP-Glc biosynthesis, Glc => UDP-Glc (M00549)
* UDP-Gal biosynthesis, Gal => UDP-Gal (M00554)
* CMP-Neu5Ac/Neu5Gc biosynthesis, animals, UDP-GlcNAc => CMP-Neu5Ac => CMP-Neu5Gc (M00955)
* GDP-L-Fuc biosynthesis, GDP-Man => GDP-L-Fuc (M01016)
* UDP-GlcNAc biosynthesis, GlcNAc => UDP-GlcNAc (M01003)
* GDP-Man biosynthesis, Man => GDP-Man (M01015)
* GDP-L-Fuc biosynthesis, L-Fuc => GDP-L-Fuc (M01001)
* GDP-Man biosynthesis, Fru-6P => GDP-Man (M01000)
